One subsystem of AGORA2 Veillonella montpellierensis DSM 17217, a genome-scale metabolic model of Veillonella montpellierensis DSM 17217, version 2.01: 110 reactions and 7 genes.

reaction | equation | compartment | EC | gene rule | PMID
3-hydroxyacyl-[acyl-carrier-protein] dehydratase (n-C12:1) | (R)-3-hydroxy-cis-dodec-5-enoyl-[acyl-carrier protein] => H2O + trans-3-cis-5-dodecenoyl-[acyl-carrier protein] | cytosol | 4.2.1.59 | K357_RS0107645 | -
3-hydroxyacyl-[acyl-carrier-protein] dehydratase (n-C14:1) | (R)-3-hydroxy-cis-myristol-7-eoyl-[acyl-carrier protein] => H2O + trans-3-cis-7-myristoleoyl-[acyl-carrier protein] | cytosol | 4.2.1.59 | K357_RS0107645 | -
3-hydroxyacyl-[acyl-carrier-protein] dehydratase (n-C18:1) | (R)-3-hydroxy-cis-vacc-11-enoyl-[acyl-carrier protein] => H2O + trans-3-cis-11-vacceoyl-[acyl-carrier protein] | cytosol | 4.2.1.59 | K357_RS0107645 | -
3-oxoacyl-[acyl-carrier-protein] synthase (n-C10:0) | H+ + Malonyl-[acyl-carrier protein] + Octanoyl-ACP (n-C8:0ACP) => 3-Oxodecanoyl-[acyl-carrier protein] + acyl carrier protein + CO2 | cytosol | 2.3.1.41 | K357_RS0103525 and K357_RS0103555 | -
3-oxoacyl-[acyl-carrier-protein] reductase (n-C10:0) | 3-Oxodecanoyl-[acyl-carrier protein] + H+ + NADPH <=> (R)-3-Hydroxydecanoyl-[acyl-carrier protein] + NADP+ | cytosol | 1.1.1.100 | K357_RS0103540 | -
3-hydroxyacyl-[acyl-carrier-protein] dehydratase (n-C10:0) | (R)-3-Hydroxydecanoyl-[acyl-carrier protein] => H2O + trans-Dec-2-enoyl-[acyl-carrier protein] | cytosol | 4.2.1.59 | K357_RS0107645 | -
acyl-[acyl-carrier-protein] synthetase  (n-C14:1) | acyl carrier protein + ATP + tetradecenoate (n-C14:1) => AMP + Diphosphate + cis-tetradec-7-enoyl-[acyl-carrier protein] (n-C14:1) | cytosol | 6.2.1.20 | K357_RS0103545 | -
acyl-[acyl-carrier-protein] synthetase  (n-C16:1) | acyl carrier protein + ATP + Hexadecenoate (n-C16:1) => AMP + cis-hexadec-9-enoyl-[acyl-carrier protein] (n-C16:1) + Diphosphate | cytosol | - | K357_RS0103545 | -
acyl-[acyl-carrier-protein] synthetase  (n-C12:0) | acyl carrier protein + ATP + laurate => AMP + Dodecanoyl-ACP (n-C12:0ACP) + Diphosphate | cytosol | 6.2.1.20 | K357_RS0103545 | -
3-oxoacyl-[acyl-carrier-protein] synthase (n-C14:0) | Dodecanoyl-ACP (n-C12:0ACP) + H+ + Malonyl-[acyl-carrier protein] => 3-Oxotetradecanoyl-[acyl-carrier protein] + acyl carrier protein + CO2 | cytosol | 2.3.1.41 | K357_RS0103555 and K357_RS0103525 | -
3-oxoacyl-[acyl-carrier-protein] reductase (n-C14:0) | 3-Oxotetradecanoyl-[acyl-carrier protein] + H+ + NADPH <=> (R)-3-Hydroxytetradecanoyl-[acyl-carrier protein] + NADP+ | cytosol | 1.1.1.100 | K357_RS0103540 | -
3-hydroxyacyl-[acyl-carrier-protein] dehydratase (n-C14:0) | (R)-3-Hydroxytetradecanoyl-[acyl-carrier protein] => H2O + trans-Tetradec-2-enoyl-[acyl-carrier protein] | cytosol | 4.2.1.59 | K357_RS0107645 | -
acyl-[acyl-carrier-protein] synthetase  (n-C10:0) | acyl carrier protein + ATP + Decanoate (n-C10:0) => AMP + Decanoyl-ACP (n-C10:0ACP) + Diphosphate | cytosol | 6.2.1.20 | K357_RS0103545 | -
3-oxoacyl-[acyl-carrier-protein] synthase (n-C12:0) | Decanoyl-ACP (n-C10:0ACP) + H+ + Malonyl-[acyl-carrier protein] => 3-Oxododecanoyl-[acyl-carrier protein] + acyl carrier protein + CO2 | cytosol | 2.3.1.41 | K357_RS0103555 and K357_RS0103525 | -
3-oxoacyl-[acyl-carrier-protein] reductase (n-C12:0) | 3-Oxododecanoyl-[acyl-carrier protein] + H+ + NADPH <=> (R)-3-Hydroxydodecanoyl-[acyl-carrier protein] + NADP+ | cytosol | 1.1.1.100 | K357_RS0103540 | -
3-hydroxyacyl-[acyl-carrier-protein] dehydratase (n-C12:0) | (R)-3-Hydroxydodecanoyl-[acyl-carrier protein] => H2O + trans-Dodec-2-enoyl-[acyl-carrier protein] | cytosol | 4.2.1.59 | K357_RS0107645 | -
10-methyl-undecanoyl-ACPmalonyl-[acyl-carrier-protein] C-acyltransferase (decarboxylating) | 10-methyl-undecanoyl-ACP + H+ + Malonyl-[acyl-carrier protein] => 12-methyl-3-oxo-tridecanoyl-ACP + acyl carrier protein + CO2 | cytosol | 2.3.1.41 | K357_RS0103525 and K357_RS0103555 | -
12-methyl-3-oxo-tridecanoyl-ACPNADP+ oxidoreductase | 12-methyl-3-oxo-tridecanoyl-ACP + H+ + NADPH <=> 12-methyl-3-hydroxy-tridecanoyl-ACP + NADP+ | cytosol | 1.1.1.100 | K357_RS0103540 | -
12-methyl-tridecanoyl-ACPmalonyl-[acyl-carrier-protein] C-acyltransferase (decarboxylating) | 12-methyl-tridecanoyl-ACP + H+ + Malonyl-[acyl-carrier protein] => 14-methyl-3-oxo-pentadecanoyl-ACP + acyl carrier protein + CO2 | cytosol | 2.3.1.41 | K357_RS0103525 and K357_RS0103555 | -
14-methyl-3-oxo-pentadecanoyl-ACPNADP+ oxidoreductase | 14-methyl-3-oxo-pentadecanoyl-ACP + H+ + NADPH <=> 14-methyl-3-hydroxy-pentadecanoyl-ACP + NADP+ | cytosol | 1.1.1.100 | K357_RS0103540 | -
3-oxoacyl-[acyl-carrier-protein] synthase (n-C16:0) | H+ + Malonyl-[acyl-carrier protein] + Myristoyl-ACP (n-C14:0ACP) => 3-Oxohexadecanoyl-[acyl-carrier protein] + acyl carrier protein + CO2 | cytosol | 2.3.1.41 | K357_RS0103555 and K357_RS0103525 | -
3-oxoacyl-[acyl-carrier-protein] reductase (n-C16:0) | 3-Oxohexadecanoyl-[acyl-carrier protein] + H+ + NADPH <=> R-3-hydroxypalmitoyl-[acyl-carrier protein] + NADP+ | cytosol | 1.1.1.100 | K357_RS0103540 | -
3-hydroxyacyl-[acyl-carrier-protein] dehydratase (n-C16:0) | R-3-hydroxypalmitoyl-[acyl-carrier protein] => H2O + trans-Hexadec-2-enoyl-[acyl-carrier protein] | cytosol | 4.2.1.59 | K357_RS0107645 | -
3-oxoacyl-[acyl-carrier-protein] synthase (n-C18:0) | H+ + Malonyl-[acyl-carrier protein] + Palmitoyl-ACP (n-C16:0ACP) => 3-Oxooctadecanoyl-[acyl-carrier protein] + acyl carrier protein + CO2 | cytosol | 2.3.1.41 | K357_RS0103555 and K357_RS0103525 | -
3-oxoacyl-[acyl-carrier-protein] reductase (n-C18:0) | 3-Oxooctadecanoyl-[acyl-carrier protein] + H+ + NADPH <=> (R)-3-Hydroxyoctadecanoyl-[acyl-carrier protein] + NADP+ | cytosol | 1.1.1.100 | K357_RS0103540 | -
3-hydroxyacyl-[acyl-carrier-protein] dehydratase (n-C18:0) | (R)-3-Hydroxyoctadecanoyl-[acyl-carrier protein] => H2O + trans-octadec-2-enoyl-[acyl-carrier protein] | cytosol | 4.2.1.59 | K357_RS0107645 | -
2-methylpropionyl-ACPmalonyl-[acyl-carrier-protein] C-acyltransferase (decarboxylating) | 2-methylpropionyl-ACP,isobutyryl-ACP + H+ + Malonyl-[acyl-carrier protein] => 4-methyl-3-oxo-pentanoyl-ACP + acyl carrier protein + CO2 | cytosol | 2.3.1.41 | K357_RS0103555 and K357_RS0103525 | -
4-methyl-3-oxo-pentanoyl-ACPNADP+ oxidoreductase | 4-methyl-3-oxo-pentanoyl-ACP + H+ + NADPH <=> 4-methyl-3-hydroxy-pentanoyl-ACP + NADP+ | cytosol | 1.1.1.100 | K357_RS0103540 | -
3-methylbutanoyl-ACPmalonyl-[acyl-carrier-protein] C-acyltransferase (decarboxylating) | 3-methylbutanoyl-ACP,isovaleryl-ACP + H+ + Malonyl-[acyl-carrier protein] => 5-methyl-3-oxo-hexanoyl-ACP + acyl carrier protein + CO2 | cytosol | 2.3.1.41 | K357_RS0103555 and K357_RS0103525 | -
5-methyl-3-oxo-hexanoyl-ACPNADP+ oxidoreductase | 5-methyl-3-oxo-hexanoyl-ACP + H+ + NADPH <=> 5-methyl-3-hydroxy-hexanoyl-ACP + NADP+ | cytosol | 1.1.1.100 | K357_RS0103540 | -
5-methyl-3-hydroxy-hexanoyl-ACP hydro-lyase | 5-methyl-3-hydroxy-hexanoyl-ACP => 5-methyl-trans-hex-2-enoyl-ACP + H2O | cytosol | 4.2.1.59 | K357_RS0107645 | -
5mthex2eACP[c][e]:nad[c]P+ oxidoreductase (A-specific) | 5-methyl-trans-hex-2-enoyl-ACP + H+ + NADPH => 5-methyl-hexanoyl-ACP + NADP+ | cytosol | 1.3.1.10 | - | -
5-methyl-hexanoyl-ACPmalonyl-[acyl-carrier-protein] C-acyltransferase (decarboxylating) | 5-methyl-hexanoyl-ACP + H+ + Malonyl-[acyl-carrier protein] => 7-methyl-3-oxo-octanoyl-ACP + acyl carrier protein + CO2 | cytosol | 2.3.1.41 | K357_RS0103555 and K357_RS0103525 | -
7-methyl-3-oxo-octanoyl-ACPNADP+ oxidoreductase | 7-methyl-3-oxo-octanoyl-ACP + H+ + NADPH <=> 7-methyl-3-hydroxy-octanoyl-ACP + NADP+ | cytosol | 1.1.1.100 | K357_RS0103540 | -
7-methyl-3-hydroxy-octanoyl-ACP hydro-lyase | 7-methyl-3-hydroxy-octanoyl-ACP => 7-methyl-trans-oct-2-enoyl-ACP + H2O | cytosol | 4.2.1.59 | K357_RS0107645 | -
7-methyl-trans-oct-2-enoyl-ACPNAD+ oxidoreductase (A-specific) | 7-methyl-trans-oct-2-enoyl-ACP + H+ + NADH => 7-methyl-octanoyl-ACP + NAD+ | cytosol | 1.3.1.9 | - | -
7-methyl-octanoyl-ACPmalonyl-[acyl-carrier-protein] C-acyltransferase (decarboxylating) | 7-methyl-octanoyl-ACP + H+ + Malonyl-[acyl-carrier protein] => 9-methyl-3-oxo-decanoyl-ACP + acyl carrier protein + CO2 | cytosol | 2.3.1.41 | K357_RS0103525 and K357_RS0103555 | -
9-methyl-3-oxo-decanoyl-ACPNADP+ oxidoreductase | 9-methyl-3-oxo-decanoyl-ACP + H+ + NADPH <=> 9-methyl-3-hydroxy-decanoyl-ACP + NADP+ | cytosol | 1.1.1.100 | K357_RS0103540 | -
9-methyl-3-hydroxy-decanoyl-ACP hydro-lyase | 9-methyl-3-hydroxy-decanoyl-ACP => 9-methyl-trans-dec-2-enoyl-ACP + H2O | cytosol | 4.2.1.59 | K357_RS0107645 | -
9-methyl-trans-dec-2-enoyl-ACPNAD+ oxidoreductase (A-specific) | 9-methyl-trans-dec-2-enoyl-ACP + H+ + NADH => 9-methyl-decanoyl-ACP + NAD+ | cytosol | 1.3.1.9 | - | -
9-methyl-decanoyl-ACPmalonyl-[acyl-carrier-protein] C-acyltransferase (decarboxylating) | 9-methyl-decanoyl-ACP + H+ + Malonyl-[acyl-carrier protein] => 11-methyl-3-oxo-dodecanoyl-ACP + acyl carrier protein + CO2 | cytosol | 2.3.1.41 | K357_RS0103525 and K357_RS0103555 | -
11-methyl-3-oxo-dodecanoyl-ACPNADP+ oxidoreductase | 11-methyl-3-oxo-dodecanoyl-ACP + H+ + NADPH <=> 11-methyl-3-hydroxy-dodecanoyl-ACP + NADP+ | cytosol | 1.1.1.100 | K357_RS0103540 | -
11-methyl-3-hydroxy-dodecanoyl-ACP hydro-lyase | 11-methyl-3-hydroxy-dodecanoyl-ACP => 11-methyl-trans-dodec-2-enoyl-ACP + H2O | cytosol | 4.2.1.59 | K357_RS0107645 | -
11-methyl-trans-dodec-2-enoyl-ACPNAD+ oxidoreductase (A-specific) | 11-methyl-trans-dodec-2-enoyl-ACP + H+ + NADH => 11-methyl-dodecanoyl-ACP + NAD+ | cytosol | 1.3.1.9 | - | -
11-methyl-dodecanoyl-ACPmalonyl-[acyl-carrier-protein] C-acyltransferase (decarboxylating) | 11-methyl-dodecanoyl-ACP + H+ + Malonyl-[acyl-carrier protein] => 13-methyl-3-oxo-tetra-decanoyl-ACP + acyl carrier protein + CO2 | cytosol | 2.3.1.41 | K357_RS0103525 and K357_RS0103555 | -
13-methyl-3-oxo-tetra-decanoyl-ACPNADP+ oxidoreductase | 13-methyl-3-oxo-tetra-decanoyl-ACP + H+ + NADPH <=> 13-methyl-3-hydroxy-tetra-decanoyl-ACP + NADP+ | cytosol | 1.1.1.100 | K357_RS0103540 | -
13-methyl-3-hydroxy-tetra-decanoyl-ACP hydro-lyase | 13-methyl-3-hydroxy-tetra-decanoyl-ACP => 13-methyl-trans-tetra-dec-2-enoyl-ACP + H2O | cytosol | 4.2.1.59 | K357_RS0107645 | -
13-methyl-trans-tetra-dec-2-enoyl-ACPNAD+ oxidoreductase (A-specific) | 13-methyl-trans-tetra-dec-2-enoyl-ACP + H+ + NADH => 13-methyl-tetra-decanoyl-ACP + NAD+ | cytosol | 1.3.1.9 | - | -
13-methyl-tetra-decanoyl-ACPmalonyl-[acyl-carrier-protein] C-acyltransferase (decarboxylating) | 13-methyl-tetra-decanoyl-ACP + H+ + Malonyl-[acyl-carrier protein] => 15-methyl-3-oxo-hexa-decanoyl-ACP + acyl carrier protein + CO2 | cytosol | 2.3.1.41 | K357_RS0103555 and K357_RS0103525 | -
15-methyl-3-oxo-hexa-decanoyl-ACPNADP+ oxidoreductase | 15-methyl-3-oxo-hexa-decanoyl-ACP + H+ + NADPH <=> 15-methyl-3-hydroxy-hexa-decanoyl-ACP + NADP+ | cytosol | 1.1.1.100 | K357_RS0103540 | -
15-methyl-3-hydroxy-hexa-decanoyl-ACP hydro-lyase | 15-methyl-3-hydroxy-hexa-decanoyl-ACP => 15-methyl-trans-hexa-dec-2-enoyl-ACP + H2O | cytosol | 4.2.1.59 | K357_RS0107645 | -
15mtpalm2eACP[c][e]:nad[c]P+ oxidoreductase (A-specific) | 15-methyl-trans-hexa-dec-2-enoyl-ACP + H+ + NADPH => 15-methyl-hexa-decanoyl-ACP + NADP+ | cytosol | 1.3.1.10 | - | -
4-methyl-3-oxo-hexanoyl-ACPmalonyl-[acyl-carrier-protein] C-acyltransferase (decarboxylating) | 2-methylbutanoyl-ACP,2-methylbutyryl-ACP + H+ + Malonyl-[acyl-carrier protein] => 4-methyl-3-oxo-hexanoyl-ACP + acyl carrier protein + CO2 | cytosol | 2.3.1.41 | K357_RS0103555 and K357_RS0103525 | -
4-methyl-3-oxo-hexanoyl-ACPNADP+ oxidoreductase | 4-methyl-3-oxo-hexanoyl-ACP + H+ + NADPH <=> 4-methyl-3-hydroxy-hexanoyl-ACP + NADP+ | cytosol | 1.1.1.100 | K357_RS0103540 | -
4-methyl-3-hydroxy-hexanoyl-ACP hydro-lyase | 4-methyl-3-hydroxy-hexanoyl-ACP => 4-methyl-trans-hex-2-enoyl-ACP + H2O | cytosol | 4.2.1.59 | K357_RS0107645 | -
4mthex2eACP[c][e]:nad[c]P+ oxidoreductase (A-specific) | 4-methyl-trans-hex-2-enoyl-ACP + H+ + NADPH => 4-methyl-hexanoyl-ACP + NADP+ | cytosol | 1.3.1.10 | - | -
4-methyl-hexanoyl-ACPmalonyl-[acyl-carrier-protein] C-acyltransferase (decarboxylating) | 4-methyl-hexanoyl-ACP + H+ + Malonyl-[acyl-carrier protein] => 6-methyl-3-oxo-octanoyl-ACP + acyl carrier protein + CO2 | cytosol | 2.3.1.41 | K357_RS0103555 and K357_RS0103525 | -
6-methyl-3-oxo-octanoyl-ACPNADP+ oxidoreductase | 6-methyl-3-oxo-octanoyl-ACP + H+ + NADPH <=> 6-methyl-3-hydroxy-octanoyl-ACP + NADP+ | cytosol | 1.1.1.100 | K357_RS0103540 | -
6-methyl-3-hydroxy-octanoyl-ACP hydro-lyase | 6-methyl-3-hydroxy-octanoyl-ACP => 6-methyl-trans-oct-2-enoyl-ACP + H2O | cytosol | 4.2.1.59 | K357_RS0107645 | -
6-methyl-trans-oct-2-enoyl-ACPNAD+ oxidoreductase (A-specific) | 6-methyl-trans-oct-2-enoyl-ACP + H+ + NADH => 6-methyl-octanoyl-ACP + NAD+ | cytosol | 1.3.1.9 | - | -
6-methyl-octanoyl-ACPmalonyl-[acyl-carrier-protein] C-acyltransferase (decarboxylating) | 6-methyl-octanoyl-ACP + H+ + Malonyl-[acyl-carrier protein] => 8-methyl-3-oxo-decanoyl-ACP + acyl carrier protein + CO2 | cytosol | 2.3.1.41 | K357_RS0103555 and K357_RS0103525 | -
8-methyl-3-oxo-decanoyl-ACPNADP+ oxidoreductase | 8-methyl-3-oxo-decanoyl-ACP + H+ + NADPH <=> 8-methyl-3-hydroxy-decanoyl-ACP + NADP+ | cytosol | 1.1.1.100 | K357_RS0103540 | -
8-methyl-3-hydroxy-decanoyl-ACP hydro-lyase | 8-methyl-3-hydroxy-decanoyl-ACP => 8-methyl-trans-dec-2-enoyl-ACP + H2O | cytosol | 4.2.1.59 | K357_RS0107645 | -
8-methyl-trans-dec-2-enoyl-ACPNAD+ oxidoreductase (A-specific) | 8-methyl-trans-dec-2-enoyl-ACP + H+ + NADH => 8-methyl-decanoyl-ACP + NAD+ | cytosol | 1.3.1.9 | - | -
8-methyl-decanoyl-ACPmalonyl-[acyl-carrier-protein] C-acyltransferase (decarboxylating) | 8-methyl-decanoyl-ACP + H+ + Malonyl-[acyl-carrier protein] => 10-methyl-3-oxo-dodecanoyl-ACP + acyl carrier protein + CO2 | cytosol | 2.3.1.41 | K357_RS0103525 and K357_RS0103555 | -
10-methyl-3-oxo-dodecanoyl-ACPNADP+ oxidoreductase | 10-methyl-3-oxo-dodecanoyl-ACP + H+ + NADPH <=> 10-methyl-3-hydroxy-dodecanoyl-ACP + NADP+ | cytosol | 1.1.1.100 | K357_RS0103540 | -
10-methyl-3-hydroxy-dodecanoyl-ACP hydro-lyase | 10-methyl-3-hydroxy-dodecanoyl-ACP => 10-methyl-trans-dodec-2-enoyl-ACP + H2O | cytosol | 4.2.1.59 | K357_RS0107645 | -
10mtddec2eACP[c][e]:nad[c]P+ oxidoreductase (A-specific) | 10-methyl-trans-dodec-2-enoyl-ACP + H+ + NADPH => 10-methyl-dodecanoyl-ACP + NADP+ | cytosol | 1.3.1.10 | - | -
10-methyl-dodecanoyl-ACPmalonyl-[acyl-carrier-protein] C-acyltransferase (decarboxylating) | 10-methyl-dodecanoyl-ACP + H+ + Malonyl-[acyl-carrier protein] => 12-methyl-3-oxo-tetra-decanoyl-ACP + acyl carrier protein + CO2 | cytosol | 2.3.1.41 | K357_RS0103525 and K357_RS0103555 | -
12-methyl-3-oxo-tetra-decanoyl-ACPNADP+ oxidoreductase | 12-methyl-3-oxo-tetra-decanoyl-ACP + H+ + NADPH <=> 12-methyl-3-hydroxy-tetra-decanoyl-ACP + NADP+ | cytosol | 1.1.1.100 | K357_RS0103540 | -
12-methyl-3-hydroxy-tetra-decanoyl-ACP hydro-lyase | 12-methyl-3-hydroxy-tetra-decanoyl-ACP => 12-methyl-trans-tetra-dec-2-enoyl-ACP + H2O | cytosol | 4.2.1.59 | K357_RS0107645 | -
12-methyl-trans-tetra-dec-2-enoyl-ACPNAD+ oxidoreductase (A-specific) | 12-methyl-trans-tetra-dec-2-enoyl-ACP + H+ + NADH => 12-methyl-tetra-decanoyl-ACP + NAD+ | cytosol | 1.3.1.9 | - | -
12-methyl-tetra-decanoyl-ACPmalonyl-[acyl-carrier-protein] C-acyltransferase (decarboxylating) | 12-methyl-tetra-decanoyl-ACP + H+ + Malonyl-[acyl-carrier protein] => 14-methyl-3-oxo-hexa-decanoyl-ACP + acyl carrier protein + CO2 | cytosol | 2.3.1.41 | K357_RS0103525 and K357_RS0103555 | -
14-methyl-3-oxo-hexa-decanoyl-ACPNADP+ oxidoreductase | 14-methyl-3-oxo-hexa-decanoyl-ACP + H+ + NADPH <=> 14-methyl-3-hydroxy-hexa-decanoyl-ACP + NADP+ | cytosol | 1.1.1.100 | K357_RS0103540 | -
14-methyl-3-hydroxy-hexa-decanoyl-ACP hydro-lyase | 14-methyl-3-hydroxy-hexa-decanoyl-ACP => 14-methyl-trans-hexa-dec-2-enoyl-ACP + H2O | cytosol | 4.2.1.59 | K357_RS0107645 | -
14mtpalm2eACP[c][e]:nad[c]P+ oxidoreductase (A-specific) | 14-methyl-trans-hexa-dec-2-enoyl-ACP + H+ + NADPH => 14-methyl-hexa-decanoyl-ACP + NADP+ | cytosol | 1.3.1.10 | - | -
4-methyl-pentanoyl-ACPmalonyl-[acyl-carrier-protein] C-acyltransferase (decarboxylating) | 4-methyl-pentanoyl-ACP + H+ + Malonyl-[acyl-carrier protein] => 6-methyl-3-oxo-heptanoyl-ACP + acyl carrier protein + CO2 | cytosol | 2.3.1.41 | K357_RS0103525 and K357_RS0103555 | -
6-methyl-3-oxo-heptanoyl-ACPNADP+ oxidoreductase | 6-methyl-3-oxo-heptanoyl-ACP + H+ + NADPH <=> 6-methyl-3-hydroxy-heptanoyl-ACP + NADP+ | cytosol | 1.1.1.100 | K357_RS0103540 | -
3-oxoacyl-[acyl-carrier-protein] synthase (n-C6:0) | Butyryl-ACP (n-C4:0ACP) + H+ + Malonyl-[acyl-carrier protein] => 3-Oxohexanoyl-[acyl-carrier protein] + acyl carrier protein + CO2 | cytosol | 2.3.1.41 | K357_RS0103555 and K357_RS0103525 | -
3-oxoacyl-[acyl-carrier-protein] reductase (n-C6:0) | 3-Oxohexanoyl-[acyl-carrier protein] + H+ + NADPH <=> (R)-3-Hydroxyhexanoyl-[acyl-carrier protein] + NADP+ | cytosol | 1.1.1.100 | K357_RS0103540 | -
3-hydroxyacyl-[acyl-carrier-protein] dehydratase (n-C6:0) | (R)-3-Hydroxyhexanoyl-[acyl-carrier protein] => H2O + trans-Hex-2-enoyl-[acyl-carrier protein] | cytosol | 4.2.1.59 | K357_RS0107645 | -
6-methyl-heptanoyl-ACPmalonyl-[acyl-carrier-protein] C-acyltransferase (decarboxylating) | 6-methyl-heptanoyl-ACP + H+ + Malonyl-[acyl-carrier protein] => 8-methyl-3-oxo-nonanoyl-ACP + acyl carrier protein + CO2 | cytosol | 2.3.1.41 | K357_RS0103555 and K357_RS0103525 | -
8-methyl-3-oxo-nonanoyl-ACPNADP+ oxidoreductase | 8-methyl-3-oxo-nonanoyl-ACP + H+ + NADPH <=> 8-methyl-3-hydroxy-nonanoyl-ACP + NADP+ | cytosol | 1.1.1.100 | K357_RS0103540 | -
3-oxoacyl-[acyl-carrier-protein] synthase (n-C8:0) | H+ + Hexanoyl-ACP (n-C6:0ACP) + Malonyl-[acyl-carrier protein] => 3-Oxooctanoyl-[acyl-carrier protein] + acyl carrier protein + CO2 | cytosol | 2.3.1.41 | K357_RS0103525 and K357_RS0103555 | -
3-oxoacyl-[acyl-carrier-protein] reductase (n-C8:0) | 3-Oxooctanoyl-[acyl-carrier protein] + H+ + NADPH <=> (R)-3-Hydroxyoctanoyl-[acyl-carrier protein] + NADP+ | cytosol | 1.1.1.100 | K357_RS0103540 | -
3-hydroxyacyl-[acyl-carrier-protein] dehydratase (n-C8:0) | (R)-3-Hydroxyoctanoyl-[acyl-carrier protein] => H2O + trans-Oct-2-enoyl-[acyl-carrier protein] | cytosol | 4.2.1.59 | K357_RS0107645 | -
8-methyl-nonanoyl-ACPmalonyl-[acyl-carrier-protein] C-acyltransferase (decarboxylating) | 8-methyl-nonanoyl-ACP + H+ + Malonyl-[acyl-carrier protein] => 10-methyl-3-oxo-undecanoyl-ACP + acyl carrier protein + CO2 | cytosol | 2.3.1.41 | K357_RS0103555 and K357_RS0103525 | -
10-methyl-3-oxo-undecanoyl-ACPNADP+ oxidoreductase | 10-methyl-3-oxo-undecanoyl-ACP + H+ + NADPH <=> 10-methyl-3-hydroxy-undecanoyl-ACP + NADP+ | cytosol | 1.1.1.100 | K357_RS0103540 | -
3-hydroxyacyl-CoA dehydratase (3-hydroxybutanoyl-CoA) | (S)-3-hydroxybutanoyl-CoA(4-) <=> crotonoyl-CoA(4-) + H2O | cytosol | 4.2.1.17 | K357_RS0105835 | -
3-hydroxyacyl-CoA dehydratase (3-hydroxyisobutyryl-CoA) | 2-Methylprop-2-enoyl-CoA + H2O => (S)-3-Hydroxyisobutyryl-CoA | cytosol | 4.2.1.17 | K357_RS0105835 | -
3-hydroxyacyl-CoA dehydratase (3-hydroxyoctanoyl-CoA) | (S)-3-Hydroxyoctanoyl-CoA <=> H2O + trans-Oct-2-enoyl-CoA | cytosol | 4.2.1.17 | K357_RS0105835 | -
3-hydroxyacyl-CoA dehydratase (3-hydroxydecanoyl-CoA) | (S)-3-Hydroxydecanoyl-CoA <=> trans-Dec-2-enoyl-CoA + H2O | cytosol | 4.2.1.17 | K357_RS0105835 | -
3-hydroxyacyl-CoA dehydratase (3-hydroxydodecanoyl-CoA) | (S)-3-Hydroxydodecanoyl-CoA <=> trans-Dodec-2-enoyl-CoA + H2O | cytosol | 4.2.1.17 | K357_RS0105835 | -
3-hydroxyacyl-CoA dehydratase (3-hydroxytetradecanoyl-CoA) | (S)-3-Hydroxytetradecanoyl-CoA <=> H2O + trans-Tetradec-2-enoyl-CoA | cytosol | 4.2.1.17 | K357_RS0105835 | -
3-hydroxyacyl-CoA dehydratase (3-hydroxyhexadecanoyl-CoA) | (S)-3-Hydroxyhexadecanoyl-CoA <=> H2O + trans-Hexadec-2-enoyl-CoA | cytosol | 4.2.1.17 | K357_RS0105835 | -
2-Methylprop-2-enoyl-CoA (2-Methylbut-2-enoyl-CoA) | 2-methylcrotonoyl-CoA(4-) + H2O <=> (2S,3S)-3-hydroxy-2-methylbutanoyl-CoA(4-) | cytosol | 4.2.1.17 | K357_RS0105835 | -
Fatty-Acid- Coenzyme A Ligase (Tetradecanoate) | ATP + CoA + tetradecanoate (n-C14:0) => AMP + Diphosphate + Tetradecanoyl-CoA (n-C14:0CoA) | cytosol | 6.2.1.3 | K357_RS0100635 | -
C160 Fatty Acid Activation | ATP + CoA + Hexadecanoate (n-C16:0) => AMP + Palmitoyl-CoA (n-C16:0CoA) + Diphosphate | cytosol | 6.2.1.3 | K357_RS0100635 | -
Fatty-Acid- Coenzyme A Ligase (Hexadecenoate) | ATP + CoA + Hexadecenoate (n-C16:1) <=> AMP + Hexadecenoyl-CoA (n-C16:1CoA) + Diphosphate | cytosol | - | K357_RS0100635 | -
C180 Fatty Acid Activation | ATP + CoA + octadecanoate (n-C18:0) => AMP + Diphosphate + Stearoyl-CoA (n-C18:0CoA) | cytosol | 6.2.1.3 | K357_RS0100635 | -
C181 Fatty Acid Activation | ATP + CoA + octadecenoate (n-C18:1) => AMP + Octadecenoyl-CoA (n-C18:1CoA) + Diphosphate | cytosol | 6.2.1.3 | K357_RS0100635 | -
fatty-acid--CoA ligase (ANTEISO15) | ATP + CoA + Fatty acid (Anteiso-C15:0) <=> fa4coa,Anteiso-C15:0 CoA Anteisopentadecanoyl-CoA + AMP + Diphosphate | cytosol | 6.2.1.3 | K357_RS0100635 | -
fatty-acid--CoA ligase (ANTEISO17) | ATP + CoA + Fatty acid (Anteiso-C17:0) <=> fa12coa,Anteiso-C17:0 CoA Anteisoheptadecanoyl-CoA + AMP + Diphosphate | cytosol | 6.2.1.3 | K357_RS0100635 | -
fatty-acid--CoA ligase (ISO14) | ATP + CoA + Fatty acid (Iso-C14:0) <=> AMP + fa1coa,Iso-C14:0 CoA Isotetradecanoyl-CoA + Diphosphate | cytosol | 6.2.1.3 | K357_RS0100635 | -
fatty-acid--CoA ligase (ISO15) | ATP + CoA + Fatty acid (Iso-C15:0) <=> AMP + fa3coa,Iso-C15:0 CoA Isopentadecanoyl-CoA + Diphosphate | cytosol | 6.2.1.3 | K357_RS0100635 | -
fatty-acid--CoA ligase (ISO16) | ATP + CoA + Fatty acid (iso-C16:0) <=> AMP + fa6coa,Iso-C16:0 CoA Isohexadecanoyl-CoA + Diphosphate | cytosol | 6.2.1.3 | K357_RS0100635 | -
fatty-acid--CoA ligase (ISO17) | ATP + CoA + Fatty acid (Iso-C17:0) <=> AMP + fa11coa, Iso-C17:0 CoA Isoheptadecanoyl-CoA + Diphosphate | cytosol | 6.2.1.3 | K357_RS0100635 | -
beta-ketoacyl-ACP synthase | Acetyl-ACP + H+ + Malonyl-[acyl-carrier protein] => acyl carrier protein + Acetoacetyl-ACP + CO2 | cytosol | 2.3.1.41 | K357_RS0103525 and K357_RS0103555 | -
3-oxoacyl-[acyl-carrier-protein] reductase (n-C4:0) | Acetoacetyl-ACP + H+ + NADPH <=> (3R)-3-Hydroxyacyl-[acyl-carrier protein] + NADP+ | cytosol | 1.1.1.100 | K357_RS0103540 | -
3-hydroxyacyl-[acyl-carrier-protein] dehydratase (n-C4:0) | (3R)-3-Hydroxyacyl-[acyl-carrier protein] => But-2-enoyl-[acyl-carrier protein] + H2O | cytosol | 4.2.1.59 | K357_RS0107645 | -

Subsystem: Fatty acid synthesis